One subsystem of Lactobacillus paracasei subsp. paracasei Lpp225 (Tjmoutinho/Lactobacillus), a genome-scale metabolic model of Lacticaseibacillus paracasei subsp. paracasei Lpp225: 3 reactions and 2 genes.
The model file names no subsystems; reactions are grouped by the subsystem or pathway that their identifiers have in BiGG, VMH, KEGG or MetaCyc, so a group may be only a fragment of its pathway.

1. 4-hydroxy-5-phenyltetrahydro-1,3-oxazin-2-one:NAD+ oxidoreductase, EC 1.1.1.1
   NAD + 4-Hydroxy-5-phenyltetrahydro-1,3-oxazin-2-one <=> NADH + H+ + 5-Phenyl-1,3-oxazinane-2,4-dione  (cytosol)
   Genes: 1256225_._3_._peg_._2607 or 1256225_._3_._peg_._989

2. alcophosphamide:NAD+ oxidoreductase, EC 1.1.1.1
   NADH + H+ + Aldophosphamide <=> NAD + Alcophosphamide  (cytosol)
   Genes: 1256225_._3_._peg_._2607 or 1256225_._3_._peg_._989

3. 2-phenyl-1,3-propanediol monocarbamate:NAD+ oxidoreductase, EC 1.1.1.1
   NAD + 2-Phenyl-1,3-propanediol monocarbamate <=> NADH + H+ + 3-Carbamoyl-2-phenylpropionaldehyde  (cytosol)
   Genes: 1256225_._3_._peg_._2607 or 1256225_._3_._peg_._989

Genes: 1256225_._3_._peg_._2607, 1256225_._3_._peg_._989

Subsystem: Drug metabolism - cytochrome P450